AGORA2 Escherichia coli EC1734: Phenylpropanoid biosynthesis
Organism: Escherichia coli EC1734
4 reactions and 2 genes.

- Coniferaldehyde + H2O + NADP+ ⇌ Ferulate + 2 H+ + NADPH in the cytosol. Coniferyl aldehyde:NADP oxidoreductase, encoded by WP_001299679.1 or ECEC1734_RS20975.
- Coniferaldehyde + H2O + NAD+ ⇌ Ferulate + 2 H+ + NADH in the cytosol. Coniferyl aldehyde:NAD oxidoreductase, encoded by WP_001299679.1 or ECEC1734_RS20975.
- H2O + NADP+ + Sinapaldehyde ⇌ 2 H+ + NADPH + Sinapate in the cytosol. sinapoyl aldehyde:NADP oxidoreductase, encoded by WP_001299679.1 or ECEC1734_RS20975.
- H2O + NAD+ + Sinapaldehyde ⇌ 2 H+ + NADH + Sinapate in the cytosol. sinapoyl aldehyde:NAD oxidoreductase, encoded by WP_001299679.1 or ECEC1734_RS20975.